One subsystem of Path2Models BMID000000140789, a genome-scale metabolic model of Cyanothece sp. (strain ATCC 51142): 4 reactions and 3 genes.
The model assigns no subsystems; reactions are grouped by the KEGG pathway of their KEGG reaction, so a group may be only a fragment of its pathway. Arrows are two-way because the pipeline did not curate directions.

- glycerone phosphate ⇌ D-glyceraldehyde 3-phosphate in the intracellular. D-glyceraldehyde-3-phosphate aldose-ketose-isomerase (EC 5.3.1.1), encoded by cce_4304.
- H2O + 1D-myo-inositol 3-phosphate(2-) ⇌ myo-inositol + phosphate in the intracellular. 1D-myo-Inositol 3-phosphate phosphohydrolase (EC 3.1.3.25), encoded by cce_2786 or cce_4497.
- H2O + 1D-myo-inositol 4-phosphate(2-) ⇌ myo-inositol + phosphate in the intracellular. 1D-myo-Inositol 4-phosphate phosphohydrolase (EC 3.1.3.25), encoded by cce_2786 or cce_4497.
- H2O + 1D-myo-inositol 1-phosphate(2-) ⇌ myo-inositol + phosphate in the intracellular. 1D-myo-Inositol 1-phosphate phosphohydrolase (EC 3.1.3.25), encoded by cce_2786 or cce_4497.

Genes: cce_4304, cce_2786, cce_4497

Subsystem: Inositol phosphate metabolism